Reactions with no subsystem in an organism or community that the file does not name (part 28 of 95)
Subsystem of cochliobolus_maize_leaf_community (niazchebuet/mazie_CH), a genome-scale metabolic model of an organism or community that the file does not name. It holds 2349 reactions and 3344 genes.

881. MR00307[c]
   Melatonin + Oxygen + H+ + NADPH ⇌ 6-Hydroxymelatonin + H2O + NADP  (cytosol)
   Genes: GRMZM2G059110 or GRMZM2G050553 or GRMZM2G059110 or GRMZM2G077106 or GRMZM2G059110 or GRMZM2G153119 or GRMZM2G059110 or GRMZM2G384884 or GRMZM2G059110 or GRMZM2G052825 or GRMZM2G059110 or GRMZM2G054811 or GRMZM2G059110 or GRMZM2G341723 or GRMZM2G059110 or GRMZM2G159807 or GRMZM2G059110 or AC211891.4_FGP003 or GRMZM2G050553 or GRMZM2G077106 or GRMZM2G050553 or GRMZM2G153119 or GRMZM2G050553 or GRMZM2G384884 or GRMZM2G050553 or GRMZM2G052825 or GRMZM2G050553 or GRMZM2G054811 or GRMZM2G050553 or GRMZM2G341723 or GRMZM2G050553 or GRMZM2G159807 or GRMZM2G050553 or AC211891.4_FGP003 or GRMZM2G077106 or GRMZM2G153119 or GRMZM2G077106 or GRMZM2G384884 or GRMZM2G077106 or GRMZM2G052825 or GRMZM2G077106 or GRMZM2G054811 or GRMZM2G077106 or GRMZM2G341723 or GRMZM2G077106 or GRMZM2G159807 or GRMZM2G077106 or AC211891.4_FGP003 or GRMZM2G153119 or GRMZM2G384884 or GRMZM2G153119 or GRMZM2G052825 or GRMZM2G153119 or GRMZM2G054811 or GRMZM2G153119 or GRMZM2G341723 or GRMZM2G153119 or GRMZM2G159807 or GRMZM2G153119 or AC211891.4_FGP003 or GRMZM2G384884 or GRMZM2G052825 or GRMZM2G384884 or GRMZM2G054811 or GRMZM2G384884 or GRMZM2G341723 or GRMZM2G384884 or GRMZM2G159807 or GRMZM2G384884 or AC211891.4_FGP003 or GRMZM2G052825 or GRMZM2G054811 or GRMZM2G052825 or GRMZM2G341723 or GRMZM2G052825 or GRMZM2G159807 or GRMZM2G052825 or AC211891.4_FGP003 or GRMZM2G054811 or GRMZM2G341723 or GRMZM2G054811 or GRMZM2G159807 or GRMZM2G054811 or AC211891.4_FGP003 or GRMZM2G341723 or GRMZM2G159807 or GRMZM2G341723 or AC211891.4_FGP003 or GRMZM2G159807 or AC211891.4_FGP003

882. MR00307[d]
   Melatonin + Oxygen + H+ + NADPH ⇌ 6-Hydroxymelatonin + H2O + NADP  (d)
   Genes: GRMZM2G059110 or GRMZM2G050553 or GRMZM2G059110 or GRMZM2G077106 or GRMZM2G059110 or GRMZM2G153119 or GRMZM2G059110 or GRMZM2G384884 or GRMZM2G059110 or GRMZM2G052825 or GRMZM2G059110 or GRMZM2G054811 or GRMZM2G059110 or GRMZM2G341723 or GRMZM2G059110 or GRMZM2G159807 or GRMZM2G059110 or AC211891.4_FGP003 or GRMZM2G050553 or GRMZM2G077106 or GRMZM2G050553 or GRMZM2G153119 or GRMZM2G050553 or GRMZM2G384884 or GRMZM2G050553 or GRMZM2G052825 or GRMZM2G050553 or GRMZM2G054811 or GRMZM2G050553 or GRMZM2G341723 or GRMZM2G050553 or GRMZM2G159807 or GRMZM2G050553 or AC211891.4_FGP003 or GRMZM2G077106 or GRMZM2G153119 or GRMZM2G077106 or GRMZM2G384884 or GRMZM2G077106 or GRMZM2G052825 or GRMZM2G077106 or GRMZM2G054811 or GRMZM2G077106 or GRMZM2G341723 or GRMZM2G077106 or GRMZM2G159807 or GRMZM2G077106 or AC211891.4_FGP003 or GRMZM2G153119 or GRMZM2G384884 or GRMZM2G153119 or GRMZM2G052825 or GRMZM2G153119 or GRMZM2G054811 or GRMZM2G153119 or GRMZM2G341723 or GRMZM2G153119 or GRMZM2G159807 or GRMZM2G153119 or AC211891.4_FGP003 or GRMZM2G384884 or GRMZM2G052825 or GRMZM2G384884 or GRMZM2G054811 or GRMZM2G384884 or GRMZM2G341723 or GRMZM2G384884 or GRMZM2G159807 or GRMZM2G384884 or AC211891.4_FGP003 or GRMZM2G052825 or GRMZM2G054811 or GRMZM2G052825 or GRMZM2G341723 or GRMZM2G052825 or GRMZM2G159807 or GRMZM2G052825 or AC211891.4_FGP003 or GRMZM2G054811 or GRMZM2G341723 or GRMZM2G054811 or GRMZM2G159807 or GRMZM2G054811 or AC211891.4_FGP003 or GRMZM2G341723 or GRMZM2G159807 or GRMZM2G341723 or AC211891.4_FGP003 or GRMZM2G159807 or AC211891.4_FGP003

883. MR00308[c]
   Oxygen + H+ + NADPH + Melatonin ⇌ Formaldehyde + N-Acetyl-Serotonin + H2O + NADP  (cytosol)
   Genes: GRMZM2G059110 or GRMZM2G050553 or GRMZM2G059110 or GRMZM2G077106 or GRMZM2G059110 or GRMZM2G153119 or GRMZM2G059110 or GRMZM2G384884 or GRMZM2G059110 or GRMZM2G052825 or GRMZM2G059110 or GRMZM2G054811 or GRMZM2G059110 or GRMZM2G341723 or GRMZM2G059110 or GRMZM2G159807 or GRMZM2G059110 or AC211891.4_FGP003 or GRMZM2G050553 or GRMZM2G077106 or GRMZM2G050553 or GRMZM2G153119 or GRMZM2G050553 or GRMZM2G384884 or GRMZM2G050553 or GRMZM2G052825 or GRMZM2G050553 or GRMZM2G054811 or GRMZM2G050553 or GRMZM2G341723 or GRMZM2G050553 or GRMZM2G159807 or GRMZM2G050553 or AC211891.4_FGP003 or GRMZM2G077106 or GRMZM2G153119 or GRMZM2G077106 or GRMZM2G384884 or GRMZM2G077106 or GRMZM2G052825 or GRMZM2G077106 or GRMZM2G054811 or GRMZM2G077106 or GRMZM2G341723 or GRMZM2G077106 or GRMZM2G159807 or GRMZM2G077106 or AC211891.4_FGP003 or GRMZM2G153119 or GRMZM2G384884 or GRMZM2G153119 or GRMZM2G052825 or GRMZM2G153119 or GRMZM2G054811 or GRMZM2G153119 or GRMZM2G341723 or GRMZM2G153119 or GRMZM2G159807 or GRMZM2G153119 or AC211891.4_FGP003 or GRMZM2G384884 or GRMZM2G052825 or GRMZM2G384884 or GRMZM2G054811 or GRMZM2G384884 or GRMZM2G341723 or GRMZM2G384884 or GRMZM2G159807 or GRMZM2G384884 or AC211891.4_FGP003 or GRMZM2G052825 or GRMZM2G054811 or GRMZM2G052825 or GRMZM2G341723 or GRMZM2G052825 or GRMZM2G159807 or GRMZM2G052825 or AC211891.4_FGP003 or GRMZM2G054811 or GRMZM2G341723 or GRMZM2G054811 or GRMZM2G159807 or GRMZM2G054811 or AC211891.4_FGP003 or GRMZM2G341723 or GRMZM2G159807 or GRMZM2G341723 or AC211891.4_FGP003 or GRMZM2G159807 or AC211891.4_FGP003

884. MR00308[d]
   Oxygen + H+ + NADPH + Melatonin ⇌ Formaldehyde + N-Acetyl-Serotonin + H2O + NADP  (d)
   Genes: GRMZM2G059110 or GRMZM2G050553 or GRMZM2G059110 or GRMZM2G077106 or GRMZM2G059110 or GRMZM2G153119 or GRMZM2G059110 or GRMZM2G384884 or GRMZM2G059110 or GRMZM2G052825 or GRMZM2G059110 or GRMZM2G054811 or GRMZM2G059110 or GRMZM2G341723 or GRMZM2G059110 or GRMZM2G159807 or GRMZM2G059110 or AC211891.4_FGP003 or GRMZM2G050553 or GRMZM2G077106 or GRMZM2G050553 or GRMZM2G153119 or GRMZM2G050553 or GRMZM2G384884 or GRMZM2G050553 or GRMZM2G052825 or GRMZM2G050553 or GRMZM2G054811 or GRMZM2G050553 or GRMZM2G341723 or GRMZM2G050553 or GRMZM2G159807 or GRMZM2G050553 or AC211891.4_FGP003 or GRMZM2G077106 or GRMZM2G153119 or GRMZM2G077106 or GRMZM2G384884 or GRMZM2G077106 or GRMZM2G052825 or GRMZM2G077106 or GRMZM2G054811 or GRMZM2G077106 or GRMZM2G341723 or GRMZM2G077106 or GRMZM2G159807 or GRMZM2G077106 or AC211891.4_FGP003 or GRMZM2G153119 or GRMZM2G384884 or GRMZM2G153119 or GRMZM2G052825 or GRMZM2G153119 or GRMZM2G054811 or GRMZM2G153119 or GRMZM2G341723 or GRMZM2G153119 or GRMZM2G159807 or GRMZM2G153119 or AC211891.4_FGP003 or GRMZM2G384884 or GRMZM2G052825 or GRMZM2G384884 or GRMZM2G054811 or GRMZM2G384884 or GRMZM2G341723 or GRMZM2G384884 or GRMZM2G159807 or GRMZM2G384884 or AC211891.4_FGP003 or GRMZM2G052825 or GRMZM2G054811 or GRMZM2G052825 or GRMZM2G341723 or GRMZM2G052825 or GRMZM2G159807 or GRMZM2G052825 or AC211891.4_FGP003 or GRMZM2G054811 or GRMZM2G341723 or GRMZM2G054811 or GRMZM2G159807 or GRMZM2G054811 or AC211891.4_FGP003 or GRMZM2G341723 or GRMZM2G159807 or GRMZM2G341723 or AC211891.4_FGP003 or GRMZM2G159807 or AC211891.4_FGP003

885. MR00309[c]
   2 Ferrihemoglobins + NADH ⇌ 2 Ferrohemoglobins + NAD  (cytosol)
   Genes: GRMZM2G127972 or GRMZM2G076206 or GRMZM2G127972 or fcr2 or GRMZM2G127972 or GRMZM2G422581 or GRMZM2G127972 or GRMZM2G061830 or GRMZM2G127972 or GRMZM2G133213 or GRMZM2G076206 or fcr2 or GRMZM2G076206 or GRMZM2G422581 or GRMZM2G076206 or GRMZM2G061830 or GRMZM2G076206 or GRMZM2G133213 or fcr2 or GRMZM2G422581 or fcr2 or GRMZM2G061830 or fcr2 or GRMZM2G133213 or GRMZM2G422581 or GRMZM2G061830 or GRMZM2G422581 or GRMZM2G133213 or GRMZM2G061830 or GRMZM2G133213

886. MR00309[d]
   2 Ferrihemoglobins + NADH ⇌ 2 Ferrohemoglobins + NAD  (d)
   Genes: GRMZM2G127972 or GRMZM2G076206 or GRMZM2G127972 or fcr2 or GRMZM2G127972 or GRMZM2G422581 or GRMZM2G127972 or GRMZM2G061830 or GRMZM2G127972 or GRMZM2G133213 or GRMZM2G076206 or fcr2 or GRMZM2G076206 or GRMZM2G422581 or GRMZM2G076206 or GRMZM2G061830 or GRMZM2G076206 or GRMZM2G133213 or fcr2 or GRMZM2G422581 or fcr2 or GRMZM2G061830 or fcr2 or GRMZM2G133213 or GRMZM2G422581 or GRMZM2G061830 or GRMZM2G422581 or GRMZM2G133213 or GRMZM2G061830 or GRMZM2G133213

887. MR00310[q]
   3-Ureido-Isobutyrate + H2O + H+ → Ammonia + (R)-3-Amino-2-Methylpropanoate + CO2  (q)
   Genes: GRMZM2G077673

888. MR00313[c]
   Hydantoin + H2O ⇌ N-Carbamoylglycine + H+  (cytosol)
   Genes: GRMZM2G327427 or GRMZM2G020002

889. MR00313[d]
   Hydantoin + H2O ⇌ N-Carbamoylglycine + H+  (d)
   Genes: GRMZM2G327427 or GRMZM2G020002

890. MR00314[x]
   P-Coumaroyl-CoA + H2O → 3-(4-hydroxyphenyl)-3-hydroxy-propionyl-CoA  (compartment x)
   Genes: GRMZM2G181266 or GRMZM2G132903 or GRMZM2G181266 or GRMZM2G146885 or GRMZM2G181266 or GRMZM2G117357 or GRMZM2G181266 or GRMZM2G177404 or GRMZM2G181266 or GRMZM2G459755 or GRMZM2G181266 or GRMZM2G398500 or GRMZM2G181266 or GRMZM2G094655 or GRMZM2G181266 or GRMZM5G854613 or GRMZM2G181266 or GRMZM2G151087 or GRMZM2G181266 or GRMZM2G033491 or GRMZM2G132903 or GRMZM2G146885 or GRMZM2G132903 or GRMZM2G117357 or GRMZM2G132903 or GRMZM2G177404 or GRMZM2G132903 or GRMZM2G459755 or GRMZM2G132903 or GRMZM2G398500 or GRMZM2G132903 or GRMZM2G094655 or GRMZM2G132903 or GRMZM5G854613 or GRMZM2G132903 or GRMZM2G151087 or GRMZM2G132903 or GRMZM2G033491 or GRMZM2G146885 or GRMZM2G117357 or GRMZM2G146885 or GRMZM2G177404 or GRMZM2G146885 or GRMZM2G459755 or GRMZM2G146885 or GRMZM2G398500 or GRMZM2G146885 or GRMZM2G094655 or GRMZM2G146885 or GRMZM5G854613 or GRMZM2G146885 or GRMZM2G151087 or GRMZM2G146885 or GRMZM2G033491 or GRMZM2G117357 or GRMZM2G177404 or GRMZM2G117357 or GRMZM2G459755 or GRMZM2G117357 or GRMZM2G398500 or GRMZM2G117357 or GRMZM2G094655 or GRMZM2G117357 or GRMZM5G854613 or GRMZM2G117357 or GRMZM2G151087 or GRMZM2G117357 or GRMZM2G033491 or GRMZM2G177404 or GRMZM2G459755 or GRMZM2G177404 or GRMZM2G398500 or GRMZM2G177404 or GRMZM2G094655 or GRMZM2G177404 or GRMZM5G854613 or GRMZM2G177404 or GRMZM2G151087 or GRMZM2G177404 or GRMZM2G033491 or GRMZM2G459755 or GRMZM2G398500 or GRMZM2G459755 or GRMZM2G094655 or GRMZM2G459755 or GRMZM5G854613 or GRMZM2G459755 or GRMZM2G151087 or GRMZM2G459755 or GRMZM2G033491 or GRMZM2G398500 or GRMZM2G094655 or GRMZM2G398500 or GRMZM5G854613 or GRMZM2G398500 or GRMZM2G151087 or GRMZM2G398500 or GRMZM2G033491 or GRMZM2G094655 or GRMZM5G854613 or GRMZM2G094655 or GRMZM2G151087 or GRMZM2G094655 or GRMZM2G033491 or GRMZM5G854613 or GRMZM2G151087 or GRMZM5G854613 or GRMZM2G033491 or GRMZM2G151087 or GRMZM2G033491

891. MR00315[x]
   NAD + 3-(4-hydroxyphenyl)-3-hydroxy-propionyl-CoA → NADH + 3-(4-hydroxyphenyl)-3-oxo-propionyl-CoA + H+  (compartment x)
   Genes: GRMZM2G132903 or GRMZM2G106250 or GRMZM2G132903 or GRMZM2G177404 or GRMZM2G132903 or GRMZM2G459755 or GRMZM2G132903 or GRMZM5G854613 or GRMZM2G106250 or GRMZM2G177404 or GRMZM2G106250 or GRMZM2G459755 or GRMZM2G106250 or GRMZM5G854613 or GRMZM2G177404 or GRMZM2G459755 or GRMZM2G177404 or GRMZM5G854613 or GRMZM2G459755 or GRMZM5G854613

892. MR00316[x]
   CoA + 3-(4-hydroxyphenyl)-3-oxo-propionyl-CoA → 4-Hydroxybenzoyl-CoA + Acetyl-CoA  (compartment x)
   Genes: GRMZM2G110201

893. MR00321_mod[c]
   N-acetylmuramoyl-L-alanyl-D-isoglutaminyl-N-(beta-D-asparatyl)-L-lysyl-D-alanyl-D-alanine-diphosphoundecaprenyl-N-acetylglucosamine + ATP + Ammonia ⇌ N-acetylmuramoyl-L-alanyl-D-isoglutaminyl-N-(beta-D-asparaginyl)-L-lysyl-D-alanyl-D-alanine-diphosphoundecaprenyl-N-acetylglucosamine + H+ + Diphosphate + AMP  (cytosol)
   Genes: asn1

894. MR00321_mod[d]
   N-acetylmuramoyl-L-alanyl-D-isoglutaminyl-N-(beta-D-asparatyl)-L-lysyl-D-alanyl-D-alanine-diphosphoundecaprenyl-N-acetylglucosamine + ATP + Ammonia ⇌ N-acetylmuramoyl-L-alanyl-D-isoglutaminyl-N-(beta-D-asparaginyl)-L-lysyl-D-alanyl-D-alanine-diphosphoundecaprenyl-N-acetylglucosamine + H+ + Diphosphate + AMP  (d)
   Genes: asn1

895. MR00322[c]
   Di-Trans,Poly-Cis-Undecaprenyl Phosphate + UDP-N-acetylmuramoyl-L-alanyl-gamma-D-glutamyl-L-lysyl-D-alanine ⇌ UMP + N-acetylmuramoyl-L-alanyl-gamma-D-glutamyl-L-lysyl- D-alanyl-diphosphoundecaprenol  (cytosol)
   Genes: GRMZM5G827205 or GRMZM2G093278 or GRMZM5G827205 or GRMZM2G137707 or GRMZM2G093278 or GRMZM2G137707

896. MR00322[d]
   Di-Trans,Poly-Cis-Undecaprenyl Phosphate + UDP-N-acetylmuramoyl-L-alanyl-gamma-D-glutamyl-L-lysyl-D-alanine ⇌ UMP + N-acetylmuramoyl-L-alanyl-gamma-D-glutamyl-L-lysyl- D-alanyl-diphosphoundecaprenol  (d)
   Genes: GRMZM5G827205 or GRMZM2G093278 or GRMZM5G827205 or GRMZM2G137707 or GRMZM2G093278 or GRMZM2G137707

897. MR00326[c]
   4-Hydroxybenzoate + Polyisoprenyl-Diphosphates ⇌ 4-Hydroxy-3-Polyprenylbenzoates + Diphosphate  (cytosol)
   Genes: GRMZM2G080497

898. MR00326[d]
   4-Hydroxybenzoate + Polyisoprenyl-Diphosphates ⇌ 4-Hydroxy-3-Polyprenylbenzoates + Diphosphate  (d)
   Genes: GRMZM2G080497

899. MR00328[d]
   Eef-2-Histidines + S-Adenosyl-L-Methionine → 5-Methylthioadenosine + 2-3-Carboxy-3-Aminopropyl-L-Histidine  (d)

900. MR00327[d]
   2-3-Carboxy-3-Aminopropyl-L-Histidine + S-Adenosyl-L-Methionine → 2-3-Carboxy-3-Methylammoniopropyl-L- + Adenosyl-Homo-Cys + H+  (d)
   Genes: GRMZM2G102548

901. MR00331[d]
   S-Adenosyl-L-Methionine + 2-3-Carboxy-3-Methylammoniopropyl-L- → Adenosyl-Homo-Cys + H+ + 3-Carboxy-3-Dimethylammonio-Propyl-L-His  (d)
   Genes: GRMZM2G102548

902. MR00330[d]
   3-Carboxy-3-Dimethylammonio-Propyl-L-His + S-Adenosyl-L-Methionine → Diphtine + Adenosyl-Homo-Cys + H+  (d)
   Genes: GRMZM2G102548

903. MR00332[d]
   Gibberellin A29 + 2-Ketoglutarate + Oxygen → Gibberellin A29-Catabolite + H2O + Suc + CO2 + H+  (d)

904. MR00006[d]
   Oxygen + Flavanone + 2-Ketoglutarate ⇌ CO2 + Dihydroflavonols + Suc  (d)
   Genes: GRMZM2G322586 or GRMZM2G159822 or GRMZM2G322586 or GRMZM2G000423 or GRMZM2G322586 or AC197699.3_FGP003 or GRMZM2G322586 or GRMZM2G117246 or GRMZM2G322586 or GRMZM2G057891 or GRMZM2G322586 or GRMZM2G058024 or GRMZM2G322586 or GRMZM2G426175 or GRMZM2G322586 or GRMZM2G060940 or GRMZM2G322586 or a2 or GRMZM2G322586 or GRMZM2G002704 or GRMZM2G322586 or GRMZM2G326114 or GRMZM2G322586 or GRMZM2G025870 or GRMZM2G322586 or GRMZM2G122280 or GRMZM2G322586 or GRMZM2G025536 or GRMZM2G322586 or GRMZM2G175343 or GRMZM2G322586 or fht1 or GRMZM2G322586 or GRMZM2G050234 or GRMZM2G322586 or GRMZM2G475380 or GRMZM2G322586 or AC212219.3_FGP005 or GRMZM2G322586 or GRMZM2G099467 or GRMZM2G322586 or GRMZM2G162158 or GRMZM2G322586 or AC234528.1_FGP006 or GRMZM2G322586 or GRMZM2G341460 or GRMZM2G159822 or GRMZM2G000423 or GRMZM2G159822 or AC197699.3_FGP003 or GRMZM2G159822 or GRMZM2G117246 or GRMZM2G159822 or GRMZM2G057891 or GRMZM2G159822 or GRMZM2G058024 or GRMZM2G159822 or GRMZM2G426175 or GRMZM2G159822 or GRMZM2G060940 or GRMZM2G159822 or a2 or GRMZM2G159822 or GRMZM2G002704 or GRMZM2G159822 or GRMZM2G326114 or GRMZM2G159822 or GRMZM2G025870 or GRMZM2G159822 or GRMZM2G122280 or GRMZM2G159822 or GRMZM2G025536 or GRMZM2G159822 or GRMZM2G175343 or GRMZM2G159822 or fht1 or GRMZM2G159822 or GRMZM2G050234 or GRMZM2G159822 or GRMZM2G475380 or GRMZM2G159822 or AC212219.3_FGP005 or GRMZM2G159822 or GRMZM2G099467 or GRMZM2G159822 or GRMZM2G162158 or GRMZM2G159822 or AC234528.1_FGP006 or GRMZM2G159822 or GRMZM2G341460 or GRMZM2G000423 or AC197699.3_FGP003 or GRMZM2G000423 or GRMZM2G117246 or GRMZM2G000423 or GRMZM2G057891 or GRMZM2G000423 or GRMZM2G058024 or GRMZM2G000423 or GRMZM2G426175 or GRMZM2G000423 or GRMZM2G060940 or GRMZM2G000423 or a2 or GRMZM2G000423 or GRMZM2G002704 or GRMZM2G000423 or GRMZM2G326114 or GRMZM2G000423 or GRMZM2G025870 or GRMZM2G000423 or GRMZM2G122280 or GRMZM2G000423 or GRMZM2G025536 or GRMZM2G000423 or GRMZM2G175343 or GRMZM2G000423 or fht1 or GRMZM2G000423 or GRMZM2G050234 or GRMZM2G000423 or GRMZM2G475380 or GRMZM2G000423 or AC212219.3_FGP005 or GRMZM2G000423 or GRMZM2G099467 or GRMZM2G000423 or GRMZM2G162158 or GRMZM2G000423 or AC234528.1_FGP006 or GRMZM2G000423 or GRMZM2G341460 or AC197699.3_FGP003 or GRMZM2G117246 or AC197699.3_FGP003 or GRMZM2G057891 or AC197699.3_FGP003 or GRMZM2G058024 or AC197699.3_FGP003 or GRMZM2G426175 or AC197699.3_FGP003 or GRMZM2G060940 or AC197699.3_FGP003 or a2 or AC197699.3_FGP003 or GRMZM2G002704 or AC197699.3_FGP003 or GRMZM2G326114 or AC197699.3_FGP003 or GRMZM2G025870 or AC197699.3_FGP003 or GRMZM2G122280 or AC197699.3_FGP003 or GRMZM2G025536 or AC197699.3_FGP003 or GRMZM2G175343 or AC197699.3_FGP003 or fht1 or AC197699.3_FGP003 or GRMZM2G050234 or AC197699.3_FGP003 or GRMZM2G475380 or AC197699.3_FGP003 or AC212219.3_FGP005 or AC197699.3_FGP003 or GRMZM2G099467 or AC197699.3_FGP003 or GRMZM2G162158 or AC197699.3_FGP003 or AC234528.1_FGP006 or AC197699.3_FGP003 or GRMZM2G341460 or GRMZM2G117246 or GRMZM2G057891 or GRMZM2G117246 or GRMZM2G058024 or GRMZM2G117246 or GRMZM2G426175 or GRMZM2G117246 or GRMZM2G060940 or GRMZM2G117246 or a2 or GRMZM2G117246 or GRMZM2G002704 or GRMZM2G117246 or GRMZM2G326114 or GRMZM2G117246 or GRMZM2G025870 or GRMZM2G117246 or GRMZM2G122280 or GRMZM2G117246 or GRMZM2G025536 or GRMZM2G117246 or GRMZM2G175343 or GRMZM2G117246 or fht1 or GRMZM2G117246 or GRMZM2G050234 or GRMZM2G117246 or GRMZM2G475380 or GRMZM2G117246 or AC212219.3_FGP005 or GRMZM2G117246 or GRMZM2G099467 or GRMZM2G117246 or GRMZM2G162158 or GRMZM2G117246 or AC234528.1_FGP006 or GRMZM2G117246 or GRMZM2G341460 or GRMZM2G057891 or GRMZM2G058024 or GRMZM2G057891 or GRMZM2G426175 or GRMZM2G057891 or GRMZM2G060940 or GRMZM2G057891 or a2 or GRMZM2G057891 or GRMZM2G002704 or GRMZM2G057891 or GRMZM2G326114 or GRMZM2G057891 or GRMZM2G025870 or GRMZM2G057891 or GRMZM2G122280 or GRMZM2G057891 or GRMZM2G025536 or GRMZM2G057891 or GRMZM2G175343 or GRMZM2G057891 or fht1 or GRMZM2G057891 or GRMZM2G050234 or GRMZM2G057891 or GRMZM2G475380 or GRMZM2G057891 or AC212219.3_FGP005 or GRMZM2G057891 or GRMZM2G099467 or GRMZM2G057891 or GRMZM2G162158 or GRMZM2G057891 or AC234528.1_FGP006 or GRMZM2G057891 or GRMZM2G341460 or GRMZM2G058024 or GRMZM2G426175 or GRMZM2G058024 or GRMZM2G060940 or GRMZM2G058024 or a2 or GRMZM2G058024 or GRMZM2G002704 or GRMZM2G058024 or GRMZM2G326114 or GRMZM2G058024 or GRMZM2G025870 or GRMZM2G058024 or GRMZM2G122280 or GRMZM2G058024 or GRMZM2G025536 or GRMZM2G058024 or GRMZM2G175343 or GRMZM2G058024 or fht1 or GRMZM2G058024 or GRMZM2G050234 or GRMZM2G058024 or GRMZM2G475380 or GRMZM2G058024 or AC212219.3_FGP005 or GRMZM2G058024 or GRMZM2G099467 or GRMZM2G058024 or GRMZM2G162158 or GRMZM2G058024 or AC234528.1_FGP006 or GRMZM2G058024 or GRMZM2G341460 or GRMZM2G426175 or GRMZM2G060940 or GRMZM2G426175 or a2 or GRMZM2G426175 or GRMZM2G002704 or GRMZM2G426175 or GRMZM2G326114 or GRMZM2G426175 or GRMZM2G025870 or GRMZM2G426175 or GRMZM2G122280 or GRMZM2G426175 or GRMZM2G025536 or GRMZM2G426175 or GRMZM2G175343 or GRMZM2G426175 or fht1 or GRMZM2G426175 or GRMZM2G050234 or GRMZM2G426175 or GRMZM2G475380 or GRMZM2G426175 or AC212219.3_FGP005 or GRMZM2G426175 or GRMZM2G099467 or GRMZM2G426175 or GRMZM2G162158 or GRMZM2G426175 or AC234528.1_FGP006 or GRMZM2G426175 or GRMZM2G341460 or GRMZM2G060940 or a2 or GRMZM2G060940 or GRMZM2G002704 or GRMZM2G060940 or GRMZM2G326114 or GRMZM2G060940 or GRMZM2G025870 or GRMZM2G060940 or GRMZM2G122280 or GRMZM2G060940 or GRMZM2G025536 or GRMZM2G060940 or GRMZM2G175343 or GRMZM2G060940 or fht1 or GRMZM2G060940 or GRMZM2G050234 or GRMZM2G060940 or GRMZM2G475380 or GRMZM2G060940 or AC212219.3_FGP005 or GRMZM2G060940 or GRMZM2G099467 or GRMZM2G060940 or GRMZM2G162158 or GRMZM2G060940 or AC234528.1_FGP006 or GRMZM2G060940 or GRMZM2G341460 or a2 or GRMZM2G002704 or a2 or GRMZM2G326114 or a2 or GRMZM2G025870 or a2 or GRMZM2G122280 or a2 or GRMZM2G025536 or a2 or GRMZM2G175343 or a2 or fht1 or a2 or GRMZM2G050234 or a2 or GRMZM2G475380 or a2 or AC212219.3_FGP005 or a2 or GRMZM2G099467 or a2 or GRMZM2G162158 or a2 or AC234528.1_FGP006 or a2 or GRMZM2G341460 or GRMZM2G002704 or GRMZM2G326114 or GRMZM2G002704 or GRMZM2G025870 or GRMZM2G002704 or GRMZM2G122280 or GRMZM2G002704 or GRMZM2G025536 or GRMZM2G002704 or GRMZM2G175343 or GRMZM2G002704 or fht1 or GRMZM2G002704 or GRMZM2G050234 or GRMZM2G002704 or GRMZM2G475380 or GRMZM2G002704 or AC212219.3_FGP005 or GRMZM2G002704 or GRMZM2G099467 or GRMZM2G002704 or GRMZM2G162158 or GRMZM2G002704 or AC234528.1_FGP006 or GRMZM2G002704 or GRMZM2G341460 or GRMZM2G326114 or GRMZM2G025870 or GRMZM2G326114 or GRMZM2G122280 or GRMZM2G326114 or GRMZM2G025536 or GRMZM2G326114 or GRMZM2G175343 or GRMZM2G326114 or fht1 or GRMZM2G326114 or GRMZM2G050234 or GRMZM2G326114 or GRMZM2G475380 or GRMZM2G326114 or AC212219.3_FGP005 or GRMZM2G326114 or GRMZM2G099467 or GRMZM2G326114 or GRMZM2G162158 or GRMZM2G326114 or AC234528.1_FGP006 or GRMZM2G326114 or GRMZM2G341460 or GRMZM2G025870 or GRMZM2G122280 or GRMZM2G025870 or GRMZM2G025536 or GRMZM2G025870 or GRMZM2G175343 or GRMZM2G025870 or fht1 or GRMZM2G025870 or GRMZM2G050234 or GRMZM2G025870 or GRMZM2G475380 or GRMZM2G025870 or AC212219.3_FGP005 or GRMZM2G025870 or GRMZM2G099467 or GRMZM2G025870 or GRMZM2G162158 or GRMZM2G025870 or AC234528.1_FGP006 or GRMZM2G025870 or GRMZM2G341460 or GRMZM2G122280 or GRMZM2G025536 or GRMZM2G122280 or GRMZM2G175343 or GRMZM2G122280 or fht1 or GRMZM2G122280 or GRMZM2G050234 or GRMZM2G122280 or GRMZM2G475380 or GRMZM2G122280 or AC212219.3_FGP005 or GRMZM2G122280 or GRMZM2G099467 or GRMZM2G122280 or GRMZM2G162158 or GRMZM2G122280 or AC234528.1_FGP006 or GRMZM2G122280 or GRMZM2G341460 or GRMZM2G025536 or GRMZM2G175343 or GRMZM2G025536 or fht1 or GRMZM2G025536 or GRMZM2G050234 or GRMZM2G025536 or GRMZM2G475380 or GRMZM2G025536 or AC212219.3_FGP005 or GRMZM2G025536 or GRMZM2G099467 or GRMZM2G025536 or GRMZM2G162158 or GRMZM2G025536 or AC234528.1_FGP006 or GRMZM2G025536 or GRMZM2G341460 or GRMZM2G175343 or fht1 or GRMZM2G175343 or GRMZM2G050234 or GRMZM2G175343 or GRMZM2G475380 or GRMZM2G175343 or AC212219.3_FGP005 or GRMZM2G175343 or GRMZM2G099467 or GRMZM2G175343 or GRMZM2G162158 or GRMZM2G175343 or AC234528.1_FGP006 or GRMZM2G175343 or GRMZM2G341460 or fht1 or GRMZM2G050234 or fht1 or GRMZM2G475380 or fht1 or AC212219.3_FGP005 or fht1 or GRMZM2G099467 or fht1 or GRMZM2G162158 or fht1 or AC234528.1_FGP006 or fht1 or GRMZM2G341460 or GRMZM2G050234 or GRMZM2G475380 or GRMZM2G050234 or AC212219.3_FGP005 or GRMZM2G050234 or GRMZM2G099467 or GRMZM2G050234 or GRMZM2G162158 or GRMZM2G050234 or AC234528.1_FGP006 or GRMZM2G050234 or GRMZM2G341460 or GRMZM2G475380 or AC212219.3_FGP005 or GRMZM2G475380 or GRMZM2G099467 or GRMZM2G475380 or GRMZM2G162158 or GRMZM2G475380 or AC234528.1_FGP006 or GRMZM2G475380 or GRMZM2G341460 or AC212219.3_FGP005 or GRMZM2G099467 or AC212219.3_FGP005 or GRMZM2G162158 or AC212219.3_FGP005 or AC234528.1_FGP006 or AC212219.3_FGP005 or GRMZM2G341460 or GRMZM2G099467 or GRMZM2G162158 or GRMZM2G099467 or AC234528.1_FGP006 or GRMZM2G099467 or GRMZM2G341460 or GRMZM2G162158 or AC234528.1_FGP006 or GRMZM2G162158 or GRMZM2G341460 or AC234528.1_FGP006 or GRMZM2G341460

905. MR00706[d]
   L-Aspartate + Fum ⇌ Iminoaspartate + Suc + H+  (d)
   Genes: GRMZM2G139689

906. Procollagen-L-proline,2-oxoglutarate oxygen oxidoreductase (4-hydroxylating)
   Procollagen L-Proline + 2-Ketoglutarate + Oxygen ⇌ Procollagen Trans-4-Hydroxy-L-Proline + Suc + CO2  (d)
   Genes: GRMZM2G025867 and GRMZM2G145061

907. dihydroflavonol,2-oxoglutarate oxygen oxidoreductase
   Dihydroflavonol + 2-Ketoglutarate + Oxygen ⇌ Flavonol + H2O + Suc + CO2  (d)
   Genes: FLS2 or FLS1

908. MR00336[d]
   P-Coumaroyl-CoA + NADPH + FADH2 → p-dihydrocoumaroyl-CoA + 2 H+ + NADP + FAD  (d)

909. MR00337[d]
   3 Malonyl-CoA + 3 H+ + p-dihydrocoumaroyl-CoA → 3 CO2 + 4 CoA + Phloretin  (d)
   Genes: whp1 or c2 or whp1 or GRMZM2G114471 or c2 or GRMZM2G114471

910. MR00335[d]
   Phloretin + UDP-Glucose → Phlorizin + UDP  (d)

911. MR00338[d]
   p-dihydrocoumaroyl-CoA + 3 Malonyl-CoA → Naringenin + 3 CO2 + 4 CoA  (d)
   Genes: whp1 or c2 or whp1 or GRMZM2G114471 or c2 or GRMZM2G114471

912. MR00339[c]
   malonyl-CoA methyl ester + Malonyl-[Acyl-Carrier Protein] ⇌ 3-Ketoglutaryl-Acp-Methyl-Ester + CO2 + CoA  (cytosol)
   Genes: GRMZM2G003190 or GRMZM2G111677 or GRMZM2G003190 or GRMZM2G022563 or GRMZM2G111677 or GRMZM2G022563

913. MR00340[c]
   H+ + NADPH + 3-Ketoglutaryl-Acp-Methyl-Ester ⇌ 3-Hydroxyglutaryl-Acp-Methyl-Ester + NADP  (cytosol)
   Genes: GRMZM2G099696 or GRMZM5G853065 or GRMZM2G099696 or GRMZM2G141256 or GRMZM2G099696 or GRMZM2G043602 or GRMZM2G099696 or GRMZM2G351023 or GRMZM5G853065 or GRMZM2G141256 or GRMZM5G853065 or GRMZM2G043602 or GRMZM5G853065 or GRMZM2G351023 or GRMZM2G141256 or GRMZM2G043602 or GRMZM2G141256 or GRMZM2G351023 or GRMZM2G043602 or GRMZM2G351023

914. MR00339[d]
   malonyl-CoA methyl ester + Malonyl-[Acyl-Carrier Protein] ⇌ 3-Ketoglutaryl-Acp-Methyl-Ester + CO2 + CoA  (d)
   Genes: GRMZM2G003190 or GRMZM2G111677 or GRMZM2G003190 or GRMZM2G022563 or GRMZM2G111677 or GRMZM2G022563

915. MR00340[d]
   H+ + NADPH + 3-Ketoglutaryl-Acp-Methyl-Ester ⇌ 3-Hydroxyglutaryl-Acp-Methyl-Ester + NADP  (d)
   Genes: GRMZM2G099696 or GRMZM5G853065 or GRMZM2G099696 or GRMZM2G141256 or GRMZM2G099696 or GRMZM2G043602 or GRMZM2G099696 or GRMZM2G351023 or GRMZM5G853065 or GRMZM2G141256 or GRMZM5G853065 or GRMZM2G043602 or GRMZM5G853065 or GRMZM2G351023 or GRMZM2G141256 or GRMZM2G043602 or GRMZM2G141256 or GRMZM2G351023 or GRMZM2G043602 or GRMZM2G351023

916. MR00341[c]
   Enoylglutaryl-Acp-Methyl-Esters + H+ + NADPH ⇌ Glutaryl-Acp-Methyl-Esters + NADP  (cytosol)
   Genes: GRMZM2G079256 or GRMZM2G070422 or GRMZM2G079256 or GRMZM2G125052 or GRMZM2G070422 or GRMZM2G125052

917. MR00341[d]
   Enoylglutaryl-Acp-Methyl-Esters + H+ + NADPH ⇌ Glutaryl-Acp-Methyl-Esters + NADP  (d)
   Genes: GRMZM2G079256 or GRMZM2G070422 or GRMZM2G079256 or GRMZM2G125052 or GRMZM2G070422 or GRMZM2G125052

918. MR00344[c]
   Enoylpimeloyl-Acp-Methyl-Esters + H+ + NADPH ⇌ Pimeloyl-Acp-Methyl-Esters + NADP  (cytosol)
   Genes: GRMZM2G079256 or GRMZM2G070422 or GRMZM2G079256 or GRMZM2G125052 or GRMZM2G070422 or GRMZM2G125052

919. MR00344[d]
   Enoylpimeloyl-Acp-Methyl-Esters + H+ + NADPH ⇌ Pimeloyl-Acp-Methyl-Esters + NADP  (d)
   Genes: GRMZM2G079256 or GRMZM2G070422 or GRMZM2G079256 or GRMZM2G125052 or GRMZM2G070422 or GRMZM2G125052

920. MR00347[c]
   2 phenylmethanesulfenate ⇌ petivericin + H2O  (cytosol)
   Genes: GRMZM2G175444 or GRMZM2G424147 or GRMZM2G175444 or GRMZM2G078723 or GRMZM2G424147 or GRMZM2G078723

921. MR00347[d]
   2 phenylmethanesulfenate ⇌ petivericin + H2O  (d)
   Genes: GRMZM2G175444 or GRMZM2G424147 or GRMZM2G175444 or GRMZM2G078723 or GRMZM2G424147 or GRMZM2G078723

922. MR00350[m]
   2-Trans,6-Trans-Farnesal + H2O + NAD ⇌ Farnesoic Acid + 2 H+ + NADH  (mitochondrion)
   Genes: rf2 or aldh2

923. MR00350[n]
   2-Trans,6-Trans-Farnesal + H2O + NAD ⇌ Farnesoic Acid + 2 H+ + NADH  (nucleus)
   Genes: rf2 or aldh2

924. MR00351[c]
   N-Acetyl-D-Galactosalaminyl-R + H2O ⇌ N-Acetyl-D-Galactosamine + Glycans  (cytosol)
   Genes: GRMZM2G117405 or GRMZM5G860235 or GRMZM2G117405 or GRMZM2G034598 or GRMZM2G117405 or GRMZM2G121514 or GRMZM2G117405 or GRMZM2G134251 or GRMZM5G860235 or GRMZM2G034598 or GRMZM5G860235 or GRMZM2G121514 or GRMZM5G860235 or GRMZM2G134251 or GRMZM2G034598 or GRMZM2G121514 or GRMZM2G034598 or GRMZM2G134251 or GRMZM2G121514 or GRMZM2G134251

925. MR00351[d]
   N-Acetyl-D-Galactosalaminyl-R + H2O ⇌ N-Acetyl-D-Galactosamine + Glycans  (d)
   Genes: GRMZM2G117405 or GRMZM5G860235 or GRMZM2G117405 or GRMZM2G034598 or GRMZM2G117405 or GRMZM2G121514 or GRMZM2G117405 or GRMZM2G134251 or GRMZM5G860235 or GRMZM2G034598 or GRMZM5G860235 or GRMZM2G121514 or GRMZM5G860235 or GRMZM2G134251 or GRMZM2G034598 or GRMZM2G121514 or GRMZM2G034598 or GRMZM2G134251 or GRMZM2G121514 or GRMZM2G134251

926. MR00352[d]
   octadecanyl-[acp] + H+ + NADPH → Acp + NADP + Octadecanal  (d)

927. MR00194[d]
   Octadecanal + Reduced Ferredoxin → Carbon-Monoxide + Heptadecane + Oxidized Ferredoxin  (d)
   Genes: GRMZM2G029912 or gl1 or GRMZM2G029912 or GRMZM2G066578 or GRMZM2G029912 or GRMZM2G083526 or GRMZM2G029912 or GRMZM2G075255 or gl1 or GRMZM2G066578 or gl1 or GRMZM2G083526 or gl1 or GRMZM2G075255 or GRMZM2G066578 or GRMZM2G083526 or GRMZM2G066578 or GRMZM2G075255 or GRMZM2G083526 or GRMZM2G075255

928. MR00149[d]
   Oxidized-Nitrogenase-Reductases + 8 Reduced Ferredoxin ⇌ Reduced-Nitrogenase-Reductases + 8 Oxidized Ferredoxin  (d)

929. MR00150[d]
   Oxidized-Nitrogen-Reductases + 16 ATP + Reduced-Nitrogenase-Reductases ⇌ Reduced-Nitrogen-Reductases + 16 ADP + 16 Orthophosphate + Oxidized-Nitrogenase-Reductases  (d)

930. MR00189[d]
   Nitrogen + 8 H+ + Reduced-Nitrogen-Reductases ⇌ Hydrogen + 2 Ammonia + Oxidized-Nitrogen-Reductases  (d)

931. MR00354[d]
   Long-Chain-3-Hydroxyacyl-CoAs → Long-Chain-Trans-23-Dehydroacyl-CoA + H2O  (d)
   Genes: GRMZM2G105245 or AC194670.2_FGP001 or GRMZM2G105245 or GRMZM2G158629 or AC194670.2_FGP001 or GRMZM2G158629

932. MR00535[d]
   H+ + NADPH + Long-Chain-Trans-23-Dehydroacyl-CoA → NADP + Long-Chain-234-Saturated-Acyl-CoAs  (d)
   Genes: AY106269 or GRMZM2G467242

933. MR00530[d]
   Long-Chain-234-Saturated-Acyl-CoAs + Malonyl-CoA → Long-Chain-Oxoacyl-CoAs + CO2 + CoA  (d)
   Genes: GRMZM2G409312

934. MR00357[c]
   Oxygen + H+ + NADPH + Farnesoic Acid ⇌ Juvenile Hormone Iii Acid + H2O + NADP  (cytosol)
   Genes: GRMZM2G059110 or GRMZM2G050553 or GRMZM2G059110 or GRMZM2G077106 or GRMZM2G059110 or GRMZM2G153119 or GRMZM2G059110 or GRMZM2G384884 or GRMZM2G059110 or GRMZM2G052825 or GRMZM2G059110 or GRMZM2G054811 or GRMZM2G059110 or GRMZM2G341723 or GRMZM2G059110 or GRMZM2G159807 or GRMZM2G059110 or AC211891.4_FGP003 or GRMZM2G050553 or GRMZM2G077106 or GRMZM2G050553 or GRMZM2G153119 or GRMZM2G050553 or GRMZM2G384884 or GRMZM2G050553 or GRMZM2G052825 or GRMZM2G050553 or GRMZM2G054811 or GRMZM2G050553 or GRMZM2G341723 or GRMZM2G050553 or GRMZM2G159807 or GRMZM2G050553 or AC211891.4_FGP003 or GRMZM2G077106 or GRMZM2G153119 or GRMZM2G077106 or GRMZM2G384884 or GRMZM2G077106 or GRMZM2G052825 or GRMZM2G077106 or GRMZM2G054811 or GRMZM2G077106 or GRMZM2G341723 or GRMZM2G077106 or GRMZM2G159807 or GRMZM2G077106 or AC211891.4_FGP003 or GRMZM2G153119 or GRMZM2G384884 or GRMZM2G153119 or GRMZM2G052825 or GRMZM2G153119 or GRMZM2G054811 or GRMZM2G153119 or GRMZM2G341723 or GRMZM2G153119 or GRMZM2G159807 or GRMZM2G153119 or AC211891.4_FGP003 or GRMZM2G384884 or GRMZM2G052825 or GRMZM2G384884 or GRMZM2G054811 or GRMZM2G384884 or GRMZM2G341723 or GRMZM2G384884 or GRMZM2G159807 or GRMZM2G384884 or AC211891.4_FGP003 or GRMZM2G052825 or GRMZM2G054811 or GRMZM2G052825 or GRMZM2G341723 or GRMZM2G052825 or GRMZM2G159807 or GRMZM2G052825 or AC211891.4_FGP003 or GRMZM2G054811 or GRMZM2G341723 or GRMZM2G054811 or GRMZM2G159807 or GRMZM2G054811 or AC211891.4_FGP003 or GRMZM2G341723 or GRMZM2G159807 or GRMZM2G341723 or AC211891.4_FGP003 or GRMZM2G159807 or AC211891.4_FGP003

935. MR00357[d]
   Oxygen + H+ + NADPH + Farnesoic Acid ⇌ Juvenile Hormone Iii Acid + H2O + NADP  (d)
   Genes: GRMZM2G059110 or GRMZM2G050553 or GRMZM2G059110 or GRMZM2G077106 or GRMZM2G059110 or GRMZM2G153119 or GRMZM2G059110 or GRMZM2G384884 or GRMZM2G059110 or GRMZM2G052825 or GRMZM2G059110 or GRMZM2G054811 or GRMZM2G059110 or GRMZM2G341723 or GRMZM2G059110 or GRMZM2G159807 or GRMZM2G059110 or AC211891.4_FGP003 or GRMZM2G050553 or GRMZM2G077106 or GRMZM2G050553 or GRMZM2G153119 or GRMZM2G050553 or GRMZM2G384884 or GRMZM2G050553 or GRMZM2G052825 or GRMZM2G050553 or GRMZM2G054811 or GRMZM2G050553 or GRMZM2G341723 or GRMZM2G050553 or GRMZM2G159807 or GRMZM2G050553 or AC211891.4_FGP003 or GRMZM2G077106 or GRMZM2G153119 or GRMZM2G077106 or GRMZM2G384884 or GRMZM2G077106 or GRMZM2G052825 or GRMZM2G077106 or GRMZM2G054811 or GRMZM2G077106 or GRMZM2G341723 or GRMZM2G077106 or GRMZM2G159807 or GRMZM2G077106 or AC211891.4_FGP003 or GRMZM2G153119 or GRMZM2G384884 or GRMZM2G153119 or GRMZM2G052825 or GRMZM2G153119 or GRMZM2G054811 or GRMZM2G153119 or GRMZM2G341723 or GRMZM2G153119 or GRMZM2G159807 or GRMZM2G153119 or AC211891.4_FGP003 or GRMZM2G384884 or GRMZM2G052825 or GRMZM2G384884 or GRMZM2G054811 or GRMZM2G384884 or GRMZM2G341723 or GRMZM2G384884 or GRMZM2G159807 or GRMZM2G384884 or AC211891.4_FGP003 or GRMZM2G052825 or GRMZM2G054811 or GRMZM2G052825 or GRMZM2G341723 or GRMZM2G052825 or GRMZM2G159807 or GRMZM2G052825 or AC211891.4_FGP003 or GRMZM2G054811 or GRMZM2G341723 or GRMZM2G054811 or GRMZM2G159807 or GRMZM2G054811 or AC211891.4_FGP003 or GRMZM2G341723 or GRMZM2G159807 or GRMZM2G341723 or AC211891.4_FGP003 or GRMZM2G159807 or AC211891.4_FGP003

936. MR00358[c]
   Geranylgeranyl Diphosphate → Ent-Kaurene + Diphosphate  (cytosol)
   Genes: an1

937. MR00358[d]
   Geranylgeranyl Diphosphate → Ent-Kaurene + Diphosphate  (d)
   Genes: an1

938. MR00359[c]
   H2O + Geranylgeranyl Diphosphate → Phyllocladan-16Alpha-Ol + Diphosphate  (cytosol)
   Genes: an1

939. MR00359[d]
   H2O + Geranylgeranyl Diphosphate → Phyllocladan-16Alpha-Ol + Diphosphate  (d)
   Genes: an1

940. MR00360[d]
   Gibberellin A8 + 2-Ketoglutarate + Oxygen → Gibberellin A8-Catabolite + H2O + Suc + CO2 + H+  (d)

941. MR00365[d]
   24-Methylenecycloartanol + Oxygen + NADH + Ferricytochrome B5 → H2O + NAD + 4alpha-hydroxymethyl,4beta,14alpha-dimethyl-9beta,19-cyclo-5alpha-ergost-24(241)-en-3beta-ol + Ferrocytochrome B5  (d)

942. MR00364[d]
   Ferricytochrome B5 + 4alpha-hydroxymethyl,4beta,14alpha-dimethyl-9beta,19-cyclo-5alpha-ergost-24(241)-en-3beta-ol + Oxygen + NADH → Ferrocytochrome B5 + 4alpha-formyl,4beta,14alpha-dimethyl-9beta,19-cyclo-5alpha-ergost-24(241)-en-3beta-ol + 2 H2O + NAD  (d)

943. MR00366[d]
   Oxygen + NADH + Ferricytochrome B5 + 4alpha-formyl,4beta,14alpha-dimethyl-9beta,19-cyclo-5alpha-ergost-24(241)-en-3beta-ol → 4alpha-carboxy-4beta,14alpha-dimethyl-9beta,19-cyclo-5alpha-ergost-24(241)-en-3beta-ol + H2O + NAD + Ferrocytochrome B5  (d)

944. MR00367[d]
   NAD + 4alpha-carboxy-4beta,14alpha-dimethyl-9beta,19-cyclo-5alpha-ergost-24(241)-en-3beta-ol → cycloeucalenone + CO2 + NADH  (d)

945. MR00368[d]
   H+ + NADPH + cycloeucalenone → Cycloeucalenol + NADP  (d)

946. MR00369[d]
   24-Methylenelophenol + Oxygen + NADH + Ferricytochrome B5 → 4alpha-hydroxymethyl-ergosta-7,24(241)-dien-3beta-ol + H2O + NAD + Ferrocytochrome B5  (d)

947. MR00370[d]
   Oxygen + NADH + Ferricytochrome B5 + 4alpha-hydroxymethyl-ergosta-7,24(241)-dien-3beta-ol → 4alpha-formyl-ergosta-7,24(241)-dien-3beta-ol + 2 H2O + NAD + Ferrocytochrome B5  (d)

948. MR00371[d]
   Oxygen + NADH + Ferricytochrome B5 + 4alpha-formyl-ergosta-7,24(241)-dien-3beta-ol → 4alpha-carboxy-ergosta-7,24(241)-dien-3beta-ol + H2O + NAD + Ferrocytochrome B5  (d)

949. MR00372[d]
   NAD + 4alpha-carboxy-ergosta-7,24(241)-dien-3beta-ol → episterone + CO2 + NADH  (d)

950. MR00373[d]
   H+ + NADPH + episterone → Episterol + NADP  (d)

951. MR00374[d]
   24-Ethylidenelophenol + Oxygen + NADH + Ferricytochrome B5 → 4alpha-hydroxymethyl-stigmasta-7,24(241)-dien-3beta-ol + H2O + NAD + Ferrocytochrome B5  (d)

952. MR00375[d]
   Oxygen + NADH + Ferricytochrome B5 + 4alpha-hydroxymethyl-stigmasta-7,24(241)-dien-3beta-ol → 4alpha-formyl-stigmasta-7,24(241)-dien-3beta-ol + 2 H2O + NAD + Ferrocytochrome B5  (d)

953. MR00376[d]
   Oxygen + NADH + Ferricytochrome B5 + 4alpha-formyl-stigmasta-7,24(241)-dien-3beta-ol → 4alpha-carboxy-stigmasta-7,24(241)-dien-3beta-ol + H2O + NAD + Ferrocytochrome B5  (d)

954. MR00377[d]
   NAD + 4alpha-carboxy-stigmasta-7,24(241)-dien-3beta-ol → avenastenone + CO2 + NADH  (d)

955. MR00378[d]
   H+ + NADPH + avenastenone → Delta7-Avenasterol + NADP  (d)

956. MR00381[c]
   FAD + Lycopene + H+ ⇌ FADH2 + 3,4-Dehydrolycopene  (cytosol)

957. MR00381[d]
   Lycopene + H+ + FAD ⇌ 3,4-Dehydrolycopene + FADH2  (d)

958. MR00382[d]
   Nucleoside Triphosphate + D-Glucose 1-Phosphate + H+ ⇌ Ndp-Alpha-D-Glucoses + Diphosphate  (d)

959. MR00385[c]
   Cytochromes-C552-Ox + Reduced-Rusticyanins → Cytochromes-C552-Red + Oxidized-Rusticyanins  (cytosol)

960. MR00385[d]
   Cytochromes-C552-Ox + Reduced-Rusticyanins → Cytochromes-C552-Red + Oxidized-Rusticyanins  (d)